UTI89 (AuReMe/MeneVal): (5Z)-dodecenoate biosynthesis I
Organism: an organism or community that the file does not name
6 reactions and 7 genes.

- a (3R)-3-hydroxydecanoyl-[acp] => a (2E)-dec-2-enoyl-[acp] + H2O in the cytosol. 3-hydroxydecanoyl-[acyl-carrier-protein] dehydratase, encoded by UTI89_C1019.
- a (2E)-dec-2-enoyl-[acp] <=> a (3Z)-dec-3-enoyl-[acp] in the cytosol. FabM, encoded by UTI89_C1019.
- H+ + a (3Z)-dec-3-enoyl-[acp] + a malonyl-[acp] => a soluble [acyl-carrier protein] + a (5Z)-3-oxododec-5-enoyl-[acp] + CO2 in the cytosol. RXN0-2141, encoded by (UTI89_C1221) or (UTI89_C1216) or (UTI89_C2608).
- a (5Z)-3-oxododec-5-enoyl-[acp] + H+ + NADPH => a (3R,5Z)-3-hydroxydodec-5-enoyl-[acp] + NADP+ in the cytosol. RXN0-2142, encoded by UTI89_C1218.
- a (3R,5Z)-3-hydroxydodec-5-enoyl-[acp] => H2O + a (2E,5Z)-dodeca-3,5-dienoyl-[acp] in the cytosol. RXN0-2144, encoded by (UTI89_C1019) or (UTI89_C0195).
- a (2E,5Z)-dodeca-3,5-dienoyl-[acp] + NADH + H+ => NAD+ + a (5Z)-dodec-5-enoyl-[acp] in the cytosol. RXN0-2145, encoded by UTI89_C1561.

Genes: UTI89_C1019, UTI89_C1221, UTI89_C1216, UTI89_C2608, UTI89_C1218, UTI89_C0195, UTI89_C1561